Pathway: Microbial metabolism in diverse environments - Rhizobium gallicum bv. gallicum (part 2 of 3)
KEGG pathway rga01120
Organism: Rhizobium gallicum bv. gallicum (Prokaryotes > Bacteria > Alphaproteobacteria > Rhizobium)
Derived from the reference map by orthology, which does not show that the pathway is active here.

## Further reactions
* 10-Formyltetrahydrofolate <=> 5,10-Methenyltetrahydrofolate. 5,10-Methenyltetrahydrofolate + H2O <=> 10-Formyltetrahydrofolate + H+ (R01655, EC 3.5.4.9). Catalysed by methylenetetrahydrofolate dehydrogenase (NADP+) / methenyltetrahydrofolate cyclohydrolase: folD (RGR602_CH00752).
* 5,10-Methenyltetrahydrofolate <=> 5,10-Methylenetetrahydrofolate. 5,10-Methylenetetrahydrofolate + NADP+ <=> 5,10-Methenyltetrahydrofolate + NADPH (R01220, EC 1.5.1.5). Catalysed by methylenetetrahydrofolate dehydrogenase (NADP+) / methenyltetrahydrofolate cyclohydrolase: folD.
* 5,10-Methylenetetrahydrofolate <=> 5-Methyltetrahydrofolate. 5-Methyltetrahydrofolate + NAD+ <=> 5,10-Methylenetetrahydrofolate + NADH + H+ (R07168, EC 1.5.1.54). Catalysed by methylenetetrahydrofolate reductase (NADH): metF (RGR602_CH02520).
* 5-Aminopentanal <=> 5-Aminopentanoate. 5-Aminopentanal + NAD+ + H2O <=> 5-Aminopentanoate + NADH + H+ (R12215, EC 1.2.1.19). Catalysed by aminobutyraldehyde dehydrogenase: prr (RGR602_CH03580).
* Nicotinate <=> 6-Hydroxynicotinate. Nicotinate + H2O + 2 Ferricytochrome <=> 6-Hydroxynicotinate + 2 Ferrocytochrome + 2 H+ (R09473, EC 1.17.2.1). Catalysed by nicotinate dehydrogenase subunit A: RGR602_PC02380; nicotinate dehydrogenase subunit B: RGR602_PC02379.
* Maleic acid <=> Fumarate (R01087, EC 5.2.1.1). Catalysed by maleate isomerase: eutA (RGR602_PC02178).
* (2R)-3-Sulfolactate <=> 3-Sulfopyruvate. (2R)-3-Sulfolactate + NAD+ <=> 3-Sulfopyruvate + NADH + H+ (R07136, EC 1.1.1.37). Catalysed by malate dehydrogenase: mdh.
* D-Galactonate <=> 2-Dehydro-3-deoxy-D-galactonate. D-Galactonate <=> 2-Dehydro-3-deoxy-D-galactonate + H2O (R03033, EC 4.2.1.6). Catalysed by galactonate dehydratase: dgoD-1 (RGR602_CH03607), dgoD-2 (RGR602_PC00253), RGR602_PC00287, RGR602_PC00293.
* L-Aspartate <=> 4-Phospho-L-aspartate. ATP + L-Aspartate <=> ADP + 4-Phospho-L-aspartate (R00480, EC 2.7.2.4). Catalysed by aspartate kinase: lysC (RGR602_CH03672).
* 4-Phospho-L-aspartate <=> L-Aspartate 4-semialdehyde. L-Aspartate 4-semialdehyde + Orthophosphate + NADP+ <=> 4-Phospho-L-aspartate + NADPH + H+ (R02291, EC 1.2.1.11). Catalysed by aspartate-semialdehyde dehydrogenase: asd (RGR602_CH04025), RGR602_PB00299.
* 2-Hydroxycyclohexane-1-carbonyl-CoA <=> 2-Oxocyclohexane-1-carbonyl-CoA. 2-Hydroxycyclohexane-1-carbonyl-CoA + NAD+ <=> 2-Oxocyclohexane-1-carbonyl-CoA + NADH + H+ (R05582, EC 1.1.1.-). Catalysed by 2-hydroxycyclohexanecarboxyl-CoA dehydrogenase: fabG-2 (RGR602_PA00046).
* L-Ribulose 5-phosphate <=> D-Xylulose 5-phosphate (R05850, EC 5.1.3.4). Catalysed by L-ribulose-5-phosphate 4-epimerase: araD (RGR602_PA00101).
* 3-Oxopropanoate <=> Acetyl-CoA. 3-Oxopropanoate + CoA + NAD+ <=> Acetyl-CoA + CO2 + NADH + H+ (R00705, EC 1.2.1.18, 1.2.1.27). Catalysed by malonate-semialdehyde dehydrogenase (acetylating) / methylmalonate-semialdehyde dehydrogenase: iolA (RGR602_CH00789).
* 3-Oxopropanoate <=> Acetyl-CoA. 3-Oxopropanoate + CoA + NADP+ <=> Acetyl-CoA + CO2 + NADPH + H+ (R00706, EC 1.2.1.18). Catalysed by malonate-semialdehyde dehydrogenase (acetylating) / methylmalonate-semialdehyde dehydrogenase: iolA.
* Glycerone <=> Glycerone phosphate. ATP + Glycerone <=> ADP + Glycerone phosphate (R01011, EC 2.7.1.29). Catalysed by triose/dihydroxyacetone kinase / FAD-AMP lyase (cyclizing): RGR602_PC01096.
* Oxaloacetate <=> Phosphoenolpyruvate. ATP + Oxaloacetate <=> ADP + Phosphoenolpyruvate + CO2 (R00341, EC 4.1.1.49). Catalysed by phosphoenolpyruvate carboxykinase (ATP): pckA (RGR602_CH00038).
* 2-Oxo-2,3-dihydrofuran-5-acetate <=> 3-Oxoadipate. 2-Oxo-2,3-dihydrofuran-5-acetate + H2O <=> 3-Oxoadipate (R02991, EC 3.1.1.24). Catalysed by 3-oxoadipate enol-lactonase: pcaD (RGR602_PC00864).
* 3-(Methylthio)propanoyl-CoA <=> 3-(Methylthio)acryloyl-CoA. 3-(Methylthio)propanoyl-CoA + Acceptor <=> 3-(Methylthio)acryloyl-CoA + Reduced acceptor (R11130, EC 1.3.99.41). Catalysed by 3-(methylsulfanyl)propanoyl-CoA dehydrogenase: RGR602_CH00603, RGR602_CH00967.
* Benzyl alcohol <=> Benzaldehyde. Benzyl alcohol + NAD+ <=> Benzaldehyde + NADH + H+ (R01763, EC 1.1.1.90). Catalysed by aryl-alcohol dehydrogenase: RGR602_PA00054, RGR602_PA00116, RGR602_PA00121, RGR602_PC00776.
* Methanol <=> Formaldehyde. Methanol + 2 Ferricytochrome cL <=> Formaldehyde + 2 Ferrocytochrome cL + 2 H+ (R01146, EC 1.1.2.10). Catalysed by lanthanide-dependent methanol dehydrogenase: RGR602_PC01545.
* Thiosulfate <=> Sulfate. Thiosulfate + 5 H2O + 8 Ferricytochrome c <=> 2 Sulfate + 8 Ferrocytochrome c + 10 H+ (R10151). Catalysed by sulfur-oxidizing protein SoxY: RGR602_CH03176.
* (Z)-But-2-ene-1,2,3-tricarboxylate <=> (2S,3R)-3-Hydroxybutane-1,2,3-tricarboxylate. (2S,3R)-3-Hydroxybutane-1,2,3-tricarboxylate <=> (Z)-But-2-ene-1,2,3-tricarboxylate + H2O (R04425, EC 4.2.1.99). Catalysed by aconitate hydratase A / 2-methylisocitrate dehydratase: acnA.
* Acetaldehyde <=> Acetate. Acetaldehyde + NAD+ + H2O <=> Acetate + NADH + H+ (R00710, EC 1.2.1.3). Catalysed by aldehyde dehydrogenase (NAD+): RGR602_CH00669.
* Acetaldehyde <=> Acetate. Acetaldehyde + NADP+ + H2O <=> Acetate + NADPH + H+ (R00711, EC 1.2.1.-). Catalysed by aldehyde dehydrogenase: RGR602_PC01115.
* Acetylene <=> Ethylene. Acetylene + Reduced ferredoxin + 2 H+ + ATP + H2O <=> Ethylene + Oxidized ferredoxin + ADP + Orthophosphate (R05496, EC 1.18.6.1). Catalysed by nitrogenase molybdenum-iron protein alpha chain: nifD (RGR602_PB00284); nitrogenase iron protein NifH: nifH (RGR602_PB00283); nitrogenase molybdenum-iron protein beta chain: nifK (RGR602_PB00285).
* Glycolate <=> Glyoxylate. Glycolate + NADP+ <=> Glyoxylate + NADPH + H+ (R00465, EC 1.1.1.79). Catalysed by glyoxylate/hydroxypyruvate reductase: ghrA-1, ghrA-2.
* Glycolate <=> Glyoxylate. Glycolate + Oxygen <=> Glyoxylate + Hydrogen peroxide (R00475, EC 1.1.3.15). Catalysed by glycolate dehydrogenase FAD-linked subunit: glcD (RGR602_CH00864); glycolate dehydrogenase FAD-binding subunit: glcE (RGR602_CH00865); glycolate dehydrogenase iron-sulfur subunit: glcF (RGR602_CH00866).
* Glycolate <=> Glyoxylate. Glycolate + Acceptor <=> Glyoxylate + Reduced acceptor (R00476, EC 1.1.99.14). Catalysed by glycolate dehydrogenase FAD-linked subunit: glcD; glycolate dehydrogenase FAD-binding subunit: glcE; glycolate dehydrogenase iron-sulfur subunit: glcF.
* Glycolate <=> Glyoxylate. Glycolate + NAD+ <=> Glyoxylate + NADH + H+ (R00717, EC 1.1.1.26). Catalysed by glyoxylate reductase: gyaR-1.
* Fumarate + Acetoacetate <=> 4-Fumarylacetoacetate. Acetoacetate + Fumarate <=> 4-Fumarylacetoacetate + H2O (R01364, EC 3.7.1.2). Catalysed by fumarylacetoacetate (FAA) hydrolase: RGR602_PC00749.
* (S)-Malate <=> Glyoxylate. (S)-Malate + CoA <=> Acetyl-CoA + H2O + Glyoxylate (R00472, EC 2.3.3.9). Catalysed by malate synthase: glcB (RGR602_CH00053).
* Pyruvate <=> Phosphoenolpyruvate. ATP + Pyruvate <=> ADP + Phosphoenolpyruvate (R00200, EC 2.7.1.40). Catalysed by pyruvate kinase: RGR602_CH03438.
* Pyruvate <=> Acetyl-CoA. Pyruvate + CoA + NAD+ <=> Acetyl-CoA + CO2 + NADH + H+ (R00209, EC 1.2.1.104). Catalysed by pyruvate dehydrogenase E1 component subunit alpha: pdhA (RGR602_CH01827); pyruvate dehydrogenase E1 component subunit beta: pdhB (RGR602_CH01828); dihydrolipoyl dehydrogenase: lpdA (RGR602_CH01832), RGR602_CH03803, lpdV (RGR602_PC01286); pyruvate dehydrogenase E2 component (dihydrolipoyllysine-residue acetyltransferase): pdhC (RGR602_CH01829).
* Pyruvate + Succinate semialdehyde <=> 2,4-Dihydroxyhept-2-enedioate. Succinate semialdehyde + Pyruvate <=> 2,4-Dihydroxyhept-2-enedioate (R01647, EC 4.1.2.52). Catalysed by 4-hydroxy-2-oxoheptanedioate aldolase: RGR602_PC01052.
* Succinate semialdehyde <=> Succinate. Succinate semialdehyde + NAD+ + H2O <=> Succinate + NADH + H+ (R00713, EC 1.2.1.16). Catalysed by succinate-semialdehyde dehydrogenase / glutarate-semialdehyde dehydrogenase: gabD-1, gabD-2, RGR602_CH00661, RGR602_PA00050, gabD-3, gabD-4.
* Succinate semialdehyde <=> Succinate. Succinate semialdehyde + NADP+ + H2O <=> Succinate + NADPH + H+ (R00714, EC 1.2.1.16, 1.2.1.79). Catalysed by succinate-semialdehyde dehydrogenase / glutarate-semialdehyde dehydrogenase: gabD-1, gabD-2, RGR602_CH00661, RGR602_PA00050, gabD-3, gabD-4.
* (S)-3-Hydroxybutanoyl-CoA <=> Acetoacetyl-CoA. (S)-3-Hydroxybutanoyl-CoA + NADP+ <=> Acetoacetyl-CoA + NADPH + H+ (R01976, EC 1.1.1.157). Catalysed by 3-hydroxybutyryl-CoA dehydrogenase: hbdA.
* L-Glutamate <=> L-Glutamine. 2 L-Glutamate + NADP+ <=> L-Glutamine + 2-Oxoglutarate + NADPH + H+ (R00114, EC 1.4.1.13). Catalysed by glutamate synthase (NADPH) large chain: gltB; glutamate synthase (NADPH) small chain: gltD.
* L-Glutamate <=> 2-Oxoglutarate. L-Glutamate + NAD+ + H2O <=> 2-Oxoglutarate + Ammonia + NADH + H+ (R00243, EC 1.4.1.2, 1.4.1.3). Catalysed by glutamate dehydrogenase (NAD(P)+): RGR602_PB00366; glutamate dehydrogenase: gdhB (RGR602_CH04029).
* 2-Oxoglutarate <=> Succinyl-CoA. 2-Oxoglutarate + CoA + NAD+ <=> Succinyl-CoA + CO2 + NADH + H+ (R08549, EC 1.2.1.105). Catalysed by 2-oxoglutarate dehydrogenase E1 component: sucA (RGR602_CH03808); dihydrolipoyl dehydrogenase: lpdA, RGR602_CH03803, lpdV; 2-oxoglutarate dehydrogenase E2 component (dihydrolipoamide succinyltransferase): sucB (RGR602_CH03806).
* 4-Aminobutanoate <=> Succinate semialdehyde. 4-Aminobutanoate + 2-Oxoglutarate <=> Succinate semialdehyde + L-Glutamate (R01648, EC 2.6.1.19). Catalysed by 4-aminobutyrate aminotransferase: gabT (RGR602_CH00101).
* L-Glutamate <=> L-Glutamyl-tRNA(Glu). tRNA(Glu) + L-Glutamate + ATP <=> L-Glutamyl-tRNA(Glu) + Diphosphate + AMP (R05578, EC 6.1.1.17). Catalysed by glutamyl-tRNA synthetase: gltX (RGR602_CH03572).
* (S)-4-Amino-5-oxopentanoate <=> 5-Aminolevulinate. 5-Aminolevulinate <=> (S)-4-Amino-5-oxopentanoate (R02272, EC 5.4.3.8). Catalysed by glutamate-1-semialdehyde 2,1-aminomutase: hemL (RGR602_PC00079), RGR602_PC01326.
* 5-Aminolevulinate <=> Porphobilinogen. 2 5-Aminolevulinate <=> Porphobilinogen + 2 H2O (R00036, EC 4.2.1.24). Catalysed by porphobilinogen synthase: hemB (RGR602_CH01392).
* Porphobilinogen <=> Hydroxymethylbilane. 4 Porphobilinogen + H2O <=> Hydroxymethylbilane + 4 Ammonia (R00084, EC 2.5.1.61). Catalysed by hydroxymethylbilane synthase: hemC (RGR602_CH03824).
* Hydroxymethylbilane <=> Uroporphyrinogen III. Hydroxymethylbilane <=> Uroporphyrinogen III + H2O (R03165, EC 4.2.1.75). Catalysed by uroporphyrinogen-III synthase: hemD (RGR602_CH03825).
* Uroporphyrinogen III <=> Precorrin 2. 2 S-Adenosyl-L-methionine + Uroporphyrinogen III <=> 2 S-Adenosyl-L-homocysteine + Precorrin 2 (R03194, EC 2.1.1.107). Catalysed by uroporphyrin-III C-methyltransferase / precorrin-2 dehydrogenase / sirohydrochlorin ferrochelatase: cysG-1 (RGR602_CH01850), cysG-2 (RGR602_PC01454); uroporphyrin-III C-methyltransferase: cobA (RGR602_CH02272).
* Precorrin 2 <=> Sirohydrochlorin. Precorrin 2 + NAD+ <=> Sirohydrochlorin + NADH + H+ (R03947, EC 1.3.1.76). Catalysed by uroporphyrin-III C-methyltransferase / precorrin-2 dehydrogenase / sirohydrochlorin ferrochelatase: cysG-1, cysG-2.
* Isocitrate <=> Glyoxylate. Isocitrate <=> Succinate + Glyoxylate (R00479, EC 4.1.3.1). Catalysed by isocitrate/methylisocitrate lyase: aceA-1 (RGR602_CH00773), aceA-2 (RGR602_PB00372).
* 3-Phospho-D-glycerate <=> 3-Phosphonooxypyruvate. 3-Phospho-D-glycerate + NAD+ <=> 3-Phosphonooxypyruvate + NADH + H+ (R01513, EC 1.1.1.95). Catalysed by D-3-phosphoglycerate dehydrogenase / 2-oxoglutarate reductase: serA-1 (RGR602_CH03351), serA-2 (RGR602_PA00022), RGR602_PC00427.
* Glycerone phosphate <=> Methylglyoxal. Glycerone phosphate <=> Methylglyoxal + Orthophosphate (R01016, EC 4.2.3.3). Catalysed by methylglyoxal synthase: mgsA (RGR602_CH00194).
* D-Fructose 6-phosphate <=> D-Erythrose 4-phosphate. D-Fructose 6-phosphate + Orthophosphate <=> Acetyl phosphate + D-Erythrose 4-phosphate + H2O (R00761, EC 4.1.2.22). Catalysed by xylulose-5-phosphate/fructose-6-phosphate phosphoketolase: RGR602_CH01623, RGR602_CH03110.
* D-Fructose 6-phosphate <=> D-Fructose 1,6-bisphosphate. Diphosphate + D-Fructose 6-phosphate <=> Orthophosphate + D-Fructose 1,6-bisphosphate (R00764, EC 2.7.1.90). Catalysed by diphosphate-dependent phosphofructokinase: RGR602_CH02511.
* D-Ribose 5-phosphate <=> 5-Phospho-alpha-D-ribose 1-diphosphate. ATP + D-Ribose 5-phosphate <=> AMP + 5-Phospho-alpha-D-ribose 1-diphosphate (R01049, EC 2.7.6.1). Catalysed by ribose-phosphate pyrophosphokinase: prs (RGR602_CH02653).
* D-Lysine <=> 6-Amino-2-oxohexanoate. D-Lysine + 2-Oxo acid <=> 6-Amino-2-oxohexanoate + D-Amino acid (R02851, EC 2.6.1.21). Catalysed by D-alanine transaminase: dat (RGR602_CH01845).
* L-Serine <=> O-Acetyl-L-serine. L-Serine + Acetyl-CoA <=> O-Acetyl-L-serine + CoA (R00586, EC 2.3.1.30). Catalysed by serine O-acetyltransferase: cysE (RGR602_CH01791).
* Hydrogen sulfide + O-Acetyl-L-serine <=> Acetate + L-Cysteine. O-Acetyl-L-serine + Hydrogen sulfide <=> L-Cysteine + Acetate (R00897, EC 2.5.1.47). Catalysed by cysteine synthase: cysK-1 (RGR602_CH00340), cysB (RGR602_CH01661).
* L-Serine <=> 5,10-Methylenetetrahydromethanopterin. L-Serine + 5,6,7,8-Tetrahydromethanopterin <=> 5,10-Methylenetetrahydromethanopterin + Glycine + H2O (R09099, EC 2.1.2.1). Catalysed by glycine hydroxymethyltransferase: glyA.
* 5,10-Methylenetetrahydromethanopterin <=> 5,10-Methenyltetrahydromethanopterin. 5,10-Methylenetetrahydromethanopterin + NADP+ <=> 5,10-Methenyltetrahydromethanopterin + NADPH (R08059, EC 1.5.1.-). Catalysed by methylene-tetrahydromethanopterin dehydrogenase: mtdB (RGR602_PC01566).
* 2-Phospho-D-glycerate <=> 3-Phospho-D-glycerate (R01518, EC 5.4.2.11). Catalysed by 2,3-bisphosphoglycerate-dependent phosphoglycerate mutase: gpmA (RGR602_CH00190).
* alpha-D-Glucose 6-phosphate <=> beta-D-Fructose 6-phosphate (R02740, EC 5.3.1.9). Catalysed by glucose-6-phosphate isomerase: pgi.
* Homogentisate <=> 4-Maleylacetoacetate. Homogentisate + Oxygen <=> 4-Maleylacetoacetate (R02519, EC 1.13.11.5). Catalysed by homogentisate 1,2-dioxygenase: hmgA (RGR602_PC00750).
* 4-Maleylacetoacetate <=> 4-Fumarylacetoacetate (R03181, EC 5.2.1.2). Catalysed by maleylacetoacetate isomerase: maiA (RGR602_PC00748).
* Benzene-1,2,4-triol <=> 2-Maleylacetate. Benzene-1,2,4-triol + Oxygen <=> 2-Maleylacetate (R03891, EC 1.13.11.37). Catalysed by hydroxyquinol 1,2-dioxygenase: RGR602_PC02264.
* Benzene-1,2,4-triol <=> 3-Hydroxy-cis,cis-muconate. Benzene-1,2,4-triol + Oxygen <=> 3-Hydroxy-cis,cis-muconate (R04061, EC 1.13.11.37). Catalysed by hydroxyquinol 1,2-dioxygenase: RGR602_PC02264.
* 3-Fumarylpyruvate <=> Fumarate + Pyruvate. 3-Fumarylpyruvate + H2O <=> Fumarate + Pyruvate (R01085, EC 3.7.1.20). Catalysed by fumarylpyruvate hydrolase: RGR602_CH02236.
* 3,4-Dihydroxybenzoate <=> 3-Carboxy-cis,cis-muconate. 3,4-Dihydroxybenzoate + Oxygen <=> 3-Carboxy-cis,cis-muconate (R01631, EC 1.13.11.3). Catalysed by protocatechuate 3,4-dioxygenase, alpha subunit: pcaG (RGR602_PC00861); protocatechuate 3,4-dioxygenase, beta subunit: pcaH (RGR602_PC00862).
* Formate <=> CO2. Formate + NAD+ <=> H+ + CO2 + NADH (R00519, EC 1.17.1.9). Catalysed by formate dehydrogenase: RGR602_CH01017; formate dehydrogenase major subunit: RGR602_CH03780; formate dehydrogenase iron-sulfur subunit: RGR602_CH03781; formate dehydrogenase subunit delta: RGR602_CH03778; formate dehydrogenase subunit gamma: RGR602_CH03782.
* 4-Hydroxybenzoate <=> 3,4-Dihydroxybenzoate. 4-Hydroxybenzoate + Oxygen + NADPH + H+ <=> 3,4-Dihydroxybenzoate + NADP+ + H2O (R01298, EC 1.14.13.2). Catalysed by p-hydroxybenzoate 3-monooxygenase: pobA (RGR602_PC00883).
* 2,3-Dihydroxytoluene <=> 2-Hydroxy-6-keto-2,4-heptadienoate. 2,3-Dihydroxytoluene + Oxygen <=> 2-Hydroxy-6-keto-2,4-heptadienoate (R04089, EC 1.13.11.2). Catalysed by catechol 2,3-dioxygenase: RGR602_CH01156.
* Formylmethanofuran <=> Formate. Formylmethanofuran + H2O <=> Formate + Methanofuran (R08060, EC 1.2.7.12). Catalysed by formylmethanofuran dehydrogenase subunit A: fwdA; formylmethanofuran dehydrogenase subunit B: RGR602_PC01563; formylmethanofuran dehydrogenase subunit C: fwdC.
* 6-Hydroxynicotinate <=> 6-Oxo-1,4,5,6-tetrahydronicotinate. 6-Hydroxynicotinate + Reduced ferredoxin <=> 6-Oxo-1,4,5,6-tetrahydronicotinate + Oxidized ferredoxin (R03164, EC 1.3.7.1). Catalysed by 6-hydroxynicotinate reductase: RGR602_PC02236.
* 6-Oxo-1,4,5,6-tetrahydronicotinate <=> 2-Formylglutarate. 6-Oxo-1,4,5,6-tetrahydronicotinate + 2 H2O <=> 2-Formylglutarate + Ammonia (R07984, EC 3.5.2.18). Catalysed by enamidase: RGR602_PC02240.
* Formaldehyde <=> Formate. Formaldehyde + NAD+ + H2O <=> Formate + NADH + H+ (R00604, EC 1.2.1.46). Catalysed by glutathione-independent formaldehyde dehydrogenase: fdhA (RGR602_PC00911).
* Formaldehyde <=> S-(Hydroxymethyl)glutathione. Glutathione + Formaldehyde <=> S-(Hydroxymethyl)glutathione (R06982, EC 4.4.1.22). Catalysed by S-(hydroxymethyl)glutathione synthase: gfa-1 (RGR602_PC00929), gfa-2 (RGR602_PC02286).
* S-(Hydroxymethyl)glutathione <=> S-Formylglutathione. S-(Hydroxymethyl)glutathione + NAD+ <=> S-Formylglutathione + NADH + H+ (R06983, EC 1.1.1.284). Catalysed by S-(hydroxymethyl)glutathione dehydrogenase / alcohol dehydrogenase: adhI-1 (RGR602_CH02029), adhI-2 (RGR602_PC00928), adhI-3 (RGR602_PC01673), adhI-4 (RGR602_PC02294).
* S-Formylglutathione <=> Formate. S-Formylglutathione + H2O <=> Formate + Glutathione (R00527, EC 3.1.2.12). Catalysed by S-formylglutathione hydrolase: RGR602_CH02032, RGR602_PC02287.
* Formaldehyde <=> 5,10-Methylenetetrahydromethanopterin. 5,6,7,8-Tetrahydromethanopterin + Formaldehyde <=> 5,10-Methylenetetrahydromethanopterin + H2O (R08058, EC 4.2.1.147). Catalysed by 5,6,7,8-tetrahydromethanopterin hydro-lyase: fae (RGR602_PC01571).
* Methylamine <=> N-Methyl-L-glutamate. Methylamine + L-Glutamate <=> Ammonia + N-Methyl-L-glutamate (R01586, EC 2.1.1.21). Catalysed by methylamine---glutamate N-methyltransferase subunit A: glxB (RGR602_PC01863); methylamine---glutamate N-methyltransferase subunit B: glxC (RGR602_PC01862); methylamine---glutamate N-methyltransferase subunit C: glxD (RGR602_PC01861).
* N-Methyl-L-glutamate <=> Formaldehyde. N-Methyl-L-glutamate + Acceptor + H2O <=> L-Glutamate + Formaldehyde + Reduced acceptor (R00609, EC 1.5.99.5). Catalysed by methylglutamate dehydrogenase subunit A: soxB-2 (RGR602_PC01866); methylglutamate dehydrogenase subunit B: soxD-2 (RGR602_PC01867); methylglutamate dehydrogenase subunit C: soxA-2 (RGR602_PC01868); methylglutamate dehydrogenase subunit D: soxG-2 (RGR602_PC01869).
* D-Gluconic acid <=> 6-Phospho-D-gluconate. ATP + D-Gluconic acid <=> ADP + 6-Phospho-D-gluconate (R01737, EC 2.7.1.12). Catalysed by gluconokinase: idnK-1 (RGR602_CH00796), idnK-2 (RGR602_PC00684).
* 2-Dehydro-3-deoxy-D-gluconate <=> (4S)-4,6-Dihydroxy-2,5-dioxohexanoate. 2-Dehydro-3-deoxy-D-gluconate + NAD+ <=> (4S)-4,6-Dihydroxy-2,5-dioxohexanoate + NADH + H+ (R01542, EC 1.1.1.127). Catalysed by 2-dehydro-3-deoxy-D-gluconate 5-dehydrogenase: kduD-2 (RGR602_PC01293).
* L-Aspartate 4-semialdehyde <=> (2S,4S)-4-Hydroxy-2,3,4,5-tetrahydrodipicolinate. L-Aspartate 4-semialdehyde + Pyruvate <=> (2S,4S)-4-Hydroxy-2,3,4,5-tetrahydrodipicolinate + H2O (R10147, EC 4.3.3.7). Catalysed by 4-hydroxy-tetrahydrodipicolinate synthase: dapA-1 (RGR602_CH01276), RGR602_CH03023, RGR602_PC01005, RGR602_PC01219, RGR602_PC01662, dapA-2 (RGR602_PC01687), RGR602_PC01905, RGR602_PC02068, RGR602_PC02251.
* 5-Hydroxyectoine <=> (2S,3S)-2-Acetamido-3-hydroxy-4-aminobutyrate. 5-Hydroxyectoine + H2O <=> (2S,3S)-2-Acetamido-3-hydroxy-4-aminobutyrate (R13638, EC 3.5.4.44). Catalysed by ectoine hydrolase: eutD.
* (2S,3S)-2-Acetamido-3-hydroxy-4-aminobutyrate <=> 4-Amino-L-allothreonine. (2S,3S)-2-Acetamido-3-hydroxy-4-aminobutyrate + H2O <=> 4-Amino-L-allothreonine + Acetate (R13639, EC 3.5.1.125). Catalysed by N2-acetyl-L-2,4-diaminobutanoate deacetylase: eutE.
* 3-Hydroxypimeloyl-CoA <=> 3-Oxopimeloyl-CoA. 3-Hydroxypimeloyl-CoA + NAD+ <=> 3-Oxopimeloyl-CoA + NADH + H+ (R05305, EC 1.1.1.35). Catalysed by 3-hydroxyacyl-CoA dehydrogenase / enoyl-CoA hydratase / 3-hydroxybutyryl-CoA epimerase: fadJ.
* Xanthine <=> Urate. Xanthine + NAD+ + H2O <=> Urate + NADH + H+ (R02103, EC 1.17.1.4). Catalysed by xanthine dehydrogenase YagR molybdenum-binding subunit: yagR (RGR602_CH03155), RGR602_PC00635, RGR602_PC02396; xanthine dehydrogenase YagS FAD-binding subunit: yagS (RGR602_CH03156), RGR602_PC00634, RGR602_PC02397; xanthine dehydrogenase small subunit: xdhA (RGR602_CH02755); xanthine dehydrogenase large subunit: xdhB (RGR602_CH02756); xanthine dehydrogenase YagT iron-sulfur-binding subunit: yagT (RGR602_CH03157), RGR602_PC00633, RGR602_PC02398.
* 5-Hydroxyisourate <=> 5-Hydroxy-2-oxo-4-ureido-2,5-dihydro-1H-imidazole-5-carboxylate. 5-Hydroxyisourate + H2O <=> 5-Hydroxy-2-oxo-4-ureido-2,5-dihydro-1H-imidazole-5-carboxylate (R06601, EC 3.5.2.17). Catalysed by 5-hydroxyisourate hydrolase: RGR602_CH02768.
* (S)-Allantoin <=> Allantoate. (S)-Allantoin + H2O <=> Allantoate (R02425, EC 3.5.2.5). Catalysed by allantoinase: RGR602_CH00374; allantoinase: RGR602_CH02774.
* Allantoate <=> (S)-Ureidoglycolate + Urea. Allantoate + H2O <=> (S)-Ureidoglycolate + Urea (R02422, EC 3.5.3.4). Catalysed by allantoicase: alc (RGR602_CH02772).
* Urea <=> HCO3- + Ammonia. Urea + 2 H2O <=> HCO3- + 2 Ammonia (R13420, EC 3.5.1.5). Catalysed by urease subunit alpha: ureC (RGR602_CH02910); urease subunit beta: ureB (RGR602_CH02913); urease subunit gamma: ureA (RGR602_CH02915).
* Ammonia <=> L-Glutamine. ATP + L-Glutamate + Ammonia <=> ADP + Orthophosphate + L-Glutamine (R00253, EC 6.3.1.2). Catalysed by glutamine synthetase: glnII (RGR602_CH00205), RGR602_CH00764, RGR602_CH01240, glnA (RGR602_CH01894), RGR602_CH02538, glnT (RGR602_PC01860).
* (S)-Allantoin <=> (R)(-)-Allantoin (R03925, EC 5.1.99.3). Catalysed by allantoin racemase: RGR602_PC02335.
* Acrylic acid <=> Acrylamide. Acrylic acid + Ammonia <=> Acrylamide + H2O (R05551, EC 3.5.1.4). Catalysed by amidase: RGR602_PC02019.
* Acrylamide <=> Acrylonitrile. Acrylamide <=> Acrylonitrile + H2O (R05379, EC 4.2.1.84). Catalysed by nitrile hydratase subunit alpha: nthA (RGR602_CH02433); nitrile hydratase subunit beta: nthB (RGR602_CH02432).
* 3'-Phosphoadenylyl sulfate <=> Adenylyl sulfate. 3'-Phosphoadenylyl sulfate + H2O <=> Adenylyl sulfate + Orthophosphate (R00508, EC 3.1.3.7). Catalysed by 3'(2'), 5'-bisphosphate nucleotidase: cysQ (RGR602_CH02937).
* O-Succinyl-L-homoserine + Hydrogen sulfide <=> L-Homocysteine + Succinate (R01288, EC 2.5.1.-). Catalysed by O-succinylhomoserine sulfhydrylase: metZ (RGR602_CH00552).
* 3-Oxoadipate <=> 2-Maleylacetate. 3-Oxoadipate + NAD+ <=> 2-Maleylacetate + NADH + H+ (R02988, EC 1.3.1.32). Catalysed by maleylacetate reductase: RGR602_PC02270.
* 3-Oxoadipate <=> 2-Maleylacetate. 3-Oxoadipate + NADP+ <=> 2-Maleylacetate + NADPH + H+ (R02989, EC 1.3.1.32). Catalysed by maleylacetate reductase: RGR602_PC02270.
* 3-Oxoadipate <=> 3-Oxoadipyl-CoA. Succinyl-CoA + 3-Oxoadipate <=> Succinate + 3-Oxoadipyl-CoA (R02990, EC 2.8.3.6). Catalysed by 3-oxoadipate CoA-transferase, alpha subunit: pcaI (RGR602_PC00886); 3-oxoadipate CoA-transferase, beta subunit: pcaJ (RGR602_PC00887).
* Methanethiol <=> Hydrogen sulfide. Methanethiol + Oxygen + H2O <=> Hydrogen sulfide + Formaldehyde + Hydrogen peroxide (R01851, EC 1.8.3.4). Catalysed by methanethiol oxidase: RGR602_CH00819.
* Nitrogen <=> Ammonia. 16 ATP + Nitrogen + 8 Reduced ferredoxin + 8 H+ + 16 H2O <=> 16 Orthophosphate + 16 ADP + 8 Oxidized ferredoxin + 2 Ammonia + Hydrogen (R05185, EC 1.18.6.1). Catalysed by nitrogenase molybdenum-iron protein alpha chain: nifD; nitrogenase iron protein NifH: nifH; nitrogenase molybdenum-iron protein beta chain: nifK.
* Thiosulfate <=> Sulfite. Thiosulfate + Cyanide ion <=> Sulfite + Thiocyanate (R01931, EC 2.8.1.1). Catalysed by thiosulfate/3-mercaptopyruvate sulfurtransferase: sseA (RGR602_CH01659).
* Parapyruvate <=> Pyruvate. Parapyruvate <=> 2 Pyruvate (R00008, EC 4.1.3.17). Catalysed by 4-hydroxy-4-methyl-2-oxoglutarate aldolase: RGR602_CH03087, RGR602_PC01974, RGR602_PC02302.
* D-Glucose 1-phosphate <=> UDP-glucose. UTP + D-Glucose 1-phosphate <=> Diphosphate + UDP-glucose (R00289, EC 2.7.7.9). Catalysed by UTP--glucose-1-phosphate uridylyltransferase: exoN (RGR602_CH03458).
